pinoresinol degradation in an organism or community that the file does not name
Subsystem of C_acetobutylicum (DriesClose/Validation-PaRMMoSaHN), a genome-scale metabolic model of an organism or community that the file does not name. It holds 5 reactions and 1 gene.

- H+ + NADH + Maleylacetate => NAD + 3-Oxoadipate in the cytosol. 3-oxoadipate:NAD+ oxidoreductase (EC 1.3.1.32), encoded by BCPNCO_18690.
- H+ + NADPH + Maleylacetate => NADP + 3-Oxoadipate in the cytosol. 3-oxoadipate:NADP+ oxidoreductase (EC 1.3.1.32), encoded by BCPNCO_18690.
- H2O + NAD + Vanillin => 2 H+ + NADH + Vanillate in the cytosol. vanillin:NAD oxidoreductase (EC 1.2.1.67), encoded by BCPNCO_18690.
- H2O + NAD + Protocatechualdehyde <=> H+ + NADH + Protocatechuate in the cytosol. Vanillin: NAD oxidoreductase (34dhbald) (EC 1.2.1.67), encoded by BCPNCO_18690.
- H+ + NADH + 5-Methylmaleylacetate => NAD + 2-Methyl-3-oxoadipate in the cytosol. maleylacetate reductase (EC 1.3.1.32), encoded by BCPNCO_18690.